One subsystem of Arnold2014_WT_Cntl_Loopless_tpt1 (HAHerrmann/FluxSamplingCol0Fum2), a genome-scale metabolic model of Arabidopsis thaliana: 3 reactions and 9 genes.

1. inorganic PPiase, EC 3.6.1.1
   H2O, water + Diphosphate, Pyrophosphate → 2 Orthophosphate  (chloroplast)
   Genes: PPa6

2. inorganic PPiase, EC 3.6.1.1
   Diphosphate, Pyrophosphate + H2O, water → H+, proton + 2 Orthophosphate  (cytosol)
   Genes: PPa3 or PPa1 or PPa4 or PPa2 Closed in the default model.

3. PPi-dep.  Phosphofructokinase, EC 2.7.1.90
   Diphosphate, Pyrophosphate + Fructose 6-phosphate ⇌ H+, proton + Fructose 1,6-bisphosphate + Orthophosphate  (cytosol)
   Genes: AT1G20950 or AT1G76550 or AT1G12000 or MEE51

Subsystem: pyrophosphate recycling